# Monobactam biosynthesis - Yersinia enterocolitica subsp. enterocolitica 8081 (serotype 0:8)
KEGG pathway yen00261
Organism: Yersinia enterocolitica subsp. enterocolitica 8081 (serotype 0:8) (Prokaryotes > Bacteria > Enterobacteria > Yersinia)
The steps and any description are KEGG's general ones. This genome's genes are matched to them by orthology.
Class: Metabolism > Biosynthesis of other secondary metabolites

Monobactams are beta-lactam antibiotics containing a monocyclic beta-lactam nucleus, which is structurally different from penicillin and cephalosporin core structures with another fused ring. This diagram shows biosynthesis of nocardicin A, a naturally occurring monobactam, via the pentapeptide formed by condensation of L-4-hydroxyphenylglycine (L-pHPG), L-arginine and L-serine. Other naturally occurring monobactams are also shown but the biosynthetic pathway is not yet fully characterized. Sulfazecin and other 3-aminomonobactamic acid derivatives are derived from serine or threonine, and tabtoxinine-beta-lactam is a phytotoxin. Aztreonam, a synthetic monobactam originally isolated as SQ 26,180 from Chromobacterium violaceum, is the first clinically used monobactam.

Reactions
- L-Aspartate => 4-Phospho-L-aspartate. ATP + L-Aspartate <=> ADP + 4-Phospho-L-aspartate (R00480, EC 2.7.2.4). Catalysed by aspartate kinase: lysC (YE3873); bifunctional aspartokinase / homoserine dehydrogenase 1: thrA (YE0600); bifunctional aspartokinase / homoserine dehydrogenase 2: metL (YE0112).
- Sulfate => Adenylyl sulfate. ATP + Sulfate <=> Diphosphate + Adenylyl sulfate (R00529, EC 2.7.7.4). Catalysed by sulfate adenylyltransferase subunit 1: cysN (YE0763); sulfate adenylyltransferase subunit 2: cysD (YE0762).
- Pyruvate + L-Aspartate 4-semialdehyde => (2S,4S)-4-Hydroxy-2,3,4,5-tetrahydrodipicolinate. L-Aspartate 4-semialdehyde + Pyruvate <=> (2S,4S)-4-Hydroxy-2,3,4,5-tetrahydrodipicolinate + H2O (R10147, EC 4.3.3.7). Catalysed by 4-hydroxy-tetrahydrodipicolinate synthase: dapA (YE1137).
- (2S,4S)-4-Hydroxy-2,3,4,5-tetrahydrodipicolinate => 2,3,4,5-Tetrahydrodipicolinate. 2,3,4,5-Tetrahydrodipicolinate + NAD+ + H2O <=> (2S,4S)-4-Hydroxy-2,3,4,5-tetrahydrodipicolinate + NADH + H+ (R04198, EC 1.17.1.8). Catalysed by 4-hydroxy-tetrahydrodipicolinate reductase: dapB (YE0620).
- (2S,4S)-4-Hydroxy-2,3,4,5-tetrahydrodipicolinate => 2,3,4,5-Tetrahydrodipicolinate. 2,3,4,5-Tetrahydrodipicolinate + NADP+ + H2O <=> (2S,4S)-4-Hydroxy-2,3,4,5-tetrahydrodipicolinate + NADPH + H+ (R04199, EC 1.17.1.8). Catalysed by 4-hydroxy-tetrahydrodipicolinate reductase: dapB.

Other genes on the map
- asd (YE4018): aspartate semialdehyde dehydrogenase [K00133; EC 1.2.1.11]
